Pentose phosphate pathway in Escherichia coli MS 116 1
Subsystem of AGORA2 Escherichia coli MS 116 1, a genome-scale metabolic model of Escherichia coli MS 116 1, version 2.01. It holds 29 reactions and 43 genes.

reaction | equation | compartment | EC | gene rule | PMID
5DGLCNR: 5-dehydro-D-gluconate reductase | 5-Dehydro-D-gluconate + H+ + NADPH ⇌ D-gluconate + NADP+ | cytosol | 1.1.1.69 | - | -
GLCND: Gluconate dehydratase | D-gluconate → 2-Dehydro-3-deoxy-D-gluconate + H2O | cytosol | 4.2.1.39 | WP_032180018.1 or WP_001273751.1 | -
GNK: gluconokinase | ATP + D-gluconate → 6-Phospho-D-gluconate + ADP + H+ | cytosol | 2.7.1.12 | (HMPREF9541_RS20365 or WP_000108330.1) or (HMPREF9541_RS20365 or WP_000108330.1) | -
EDD: 6-phosphogluconate dehydratase | 6-Phospho-D-gluconate → 2-Dehydro-3-deoxy-D-gluconate 6-phosphate + H2O | cytosol | 4.2.1.12 | 749538.3.4468_2.peg | -
EDA: 2-dehydro-3-deoxy-phosphogluconate aldolase | 2-Dehydro-3-deoxy-D-gluconate 6-phosphate → Glyceraldehyde 3-phosphate + Pyruvate | cytosol | 4.1.2.14 | - | -
DRPAr: 2-Deoxy-D-ribose-5-phosphate acetaldehyde-lyase | 2-deoxy-D-ribose 5-phosphate(2-) ⇌ Acetaldehyde + Glyceraldehyde 3-phosphate | cytosol | 4.1.2.4 | HMPREF9541_RS17600 | -
TALA: Transaldolase | Glyceraldehyde 3-phosphate + Sedoheptulose 7-phosphate ⇌ D-Erythrose 4-phosphate + D-Fructose 6-phosphate | cytosol | 2.2.1.2 | 749538.3.1004_41.peg or 749538.3.4769_41.peg | -
FBA3: Sedoheptulose 1,7-bisphosphate D-glyceraldehyde-3-phosphate-lyase | Sedoheptulose 1,7-bisphosphate ⇌ Dihydroxyacetone phosphate + D-Erythrose 4-phosphate | cytosol | 4.1.2.13 | HMPREF9541_RS17025 or HMPREF9541_RS16445 | -
TKT2: Transketolase | D-Erythrose 4-phosphate + D-xylulose 5-phosphate(2-) ⇌ D-Fructose 6-phosphate + Glyceraldehyde 3-phosphate | cytosol | 2.2.1.1 | 749538.3.1194_42.peg or 749538.3.4768_42.peg | -
TDPGAT: D-xylulose-5-phosphate:thiamin diphosphate glycolaldehydetransferase | H+ + Thiamine diphosphate + D-xylulose 5-phosphate(2-) ⇌ alpha,beta-Dihydroxyethyl-ThDP + Glyceraldehyde 3-phosphate | cytosol | - | WP_000006797.1 | -
TKT1: Transketolase | alpha-D-Ribose 5-phosphate + D-xylulose 5-phosphate(2-) ⇌ Glyceraldehyde 3-phosphate + Sedoheptulose 7-phosphate | cytosol | 2.2.1.1 | 749538.3.1194_42.peg or 749538.3.4768_42.peg | -
PFK_3: ATPSedoheptulose 7-phosphate 1-phosphotransferase | ATP + Sedoheptulose 7-phosphate → ADP + H+ + Sedoheptulose 1,7-bisphosphate | cytosol | 2.7.1.11 | HMPREF9541_RS14565 | -
GND: Phosphogluconate Dehydrogenase | 6-Phospho-D-gluconate + NADP+ → CO2 + NADPH + D-ribulose 5-phosphate(2-) | cytosol | 1.1.1.351, 1.1.1.44 | 749538.3.21_18.peg | -
RPE: Ribulose 5-Phosphate 3-Epimerase | D-ribulose 5-phosphate(2-) ⇌ D-xylulose 5-phosphate(2-) | cytosol | 5.1.3.1 | (HMPREF9541_RS20125 or WP_000816280.1 or HMPREF9541_RS09705) or (WP_001021402.1 or HMPREF9541_RS22145) | -
RPI: Ribose-5-Phosphate Isomerase | alpha-D-Ribose 5-phosphate ⇌ D-ribulose 5-phosphate(2-) | cytosol | 5.3.1.6 | - | -
DRBK: Deoxyribokinase | ATP + 2-deoxy-D-ribose → 2-deoxy-D-ribose 5-phosphate(2-) + ADP + H+ | cytosol | 2.7.1.15 | WP_000621656.1 or HMPREF9541_RS05365 or HMPREF9541_RS21755 or WP_000350265.1 or WP_001300603.1 | -
r0570: 2-Deoxy-D-Ribose 1-Phosphate 1, 5-Phosphomutase Ec:5.4.2.7 | 2-Deoxy-D-ribose 1-phosphate ⇌ 2-deoxy-D-ribose 5-phosphate(2-) | cytosol | 5.4.2.7 | (HMPREF9541_RS17610 or WP_000090611.1 or WP_000816471.1) or HMPREF9541_RS11385 | -
G6PDH2: glucose 6-phosphate dehydrogenase | D-Glucose 6-phosphate + NADP+ → 6-phospho-D-glucono-1,5-lactone + H+ + NADPH | cytosol | - | WP_000301727.1 or HMPREF9541_RS02085 | -
PGL: 6-Phosphogluconolactonase | 6-phospho-D-glucono-1,5-lactone + H2O → 6-Phospho-D-gluconate + H+ | cytosol | 3.1.1.31 | 749538.3.767_32.peg | -
GLCDepp: Glucose dehydrogenase (ubiquinone-8 as acceptor), periplasmatic | D-glucose [periplasm] + H2O [periplasm] + Ubiquinone-8 [cytosol] → D-gluconate [periplasm] + H+ [periplasm] + Ubiquinol-8 [cytosol] | several | - | - | -
GLUORi: D-glucose:ubiquinone oxidoreductase | D-glucose + Ubiquinone-8 → Gluconolactone + Ubiquinol-8 | cytosol | - | WP_001306211.1 | -
HMR_9800: ATP:Sedoheptulose 1-Phosphotransferase | Sedoheptulose + ATP ⇌ Sedoheptulose 1-phosphate + ADP + H+ | cytosol | 2.7.1.3 | HMPREF9541_RS15000 | -
IDOND: L-idonate 5-dehydrogenase | 5-Dehydro-D-gluconate + H+ + NADH ⇌ L-Idonate + NAD+ | cytosol | 1.1.1.264 | - | -
PPM: Phosphopentomutase | alpha-D-Ribose 1-phosphate ⇌ alpha-D-Ribose 5-phosphate | cytosol | 5.4.2.-, 5.4.2.2, 5.4.2.7 | (HMPREF9541_RS17610 or WP_000090611.1 or WP_000816471.1) or (HMPREF9541_RS14185 or WP_000775794.1) or HMPREF9541_RS11385 | -
PRPPS: Phosphoribosylpyrophosphate Synthetase | ATP + alpha-D-Ribose 5-phosphate ⇌ AMP + H+ + 5-Phospho-alpha-D-ribose 1-diphosphate | cytosol | 2.7.6.1 | HMPREF9541_RS01255 or WP_001298109.1 | -
RBK: Ribokinase | ATP + D-ribose → ADP + H+ + alpha-D-Ribose 5-phosphate | cytosol | 2.7.1.15 | WP_000621656.1 or WP_000350265.1 or HMPREF9541_RS21755 or HMPREF9541_RS05365 or WP_001300603.1 | -
RBK_D: D-Ribulokinase | ATP + D-ribulose → ADP + H+ + D-ribulose 5-phosphate(2-) | cytosol | 2.7.1.47 | (WP_000951856.1 or HMPREF9541_RS08300) or (WP_001195564.1 or HMPREF9541_RS16410) | -
RBK_L1: L-ribulokinase (L-ribulose) | ATP + L-Ribulose → ADP + H+ + L-Ribulose 5-phosphate | cytosol | 2.7.1.16 | HMPREF9541_RS08300 or WP_000951856.1 | -
XYLK: Xylulokinase | ATP + D-xylulose → ADP + H+ + D-xylulose 5-phosphate(2-) | cytosol | 2.7.1.17 | HMPREF9541_RS06600 | -

Genes: WP_000621656.1, HMPREF9541_RS05365, HMPREF9541_RS21755, WP_000350265.1, WP_001300603.1, HMPREF9541_RS17600, 749538.3.4468_2.peg, HMPREF9541_RS17025, HMPREF9541_RS16445, WP_000301727.1, HMPREF9541_RS02085, WP_032180018.1, WP_001273751.1, WP_001306211.1, 749538.3.21_18.peg, HMPREF9541_RS20365, WP_000108330.1, HMPREF9541_RS15000, HMPREF9541_RS14565, 749538.3.767_32.peg, HMPREF9541_RS17610, WP_000090611.1, WP_000816471.1, HMPREF9541_RS14185, WP_000775794.1, HMPREF9541_RS11385, HMPREF9541_RS01255, WP_001298109.1, WP_000951856.1, HMPREF9541_RS08300, WP_001195564.1, HMPREF9541_RS16410, HMPREF9541_RS20125, WP_000816280.1, HMPREF9541_RS09705, WP_001021402.1, HMPREF9541_RS22145, 749538.3.1004_41.peg, 749538.3.4769_41.peg, WP_000006797.1, 749538.3.1194_42.peg, 749538.3.4768_42.peg, HMPREF9541_RS06600